One subsystem of AGORA2 Streptococcus agalactiae LMG 15092, a genome-scale metabolic model of Streptococcus agalactiae LMG 15092, version 2.01: 4 reactions and 4 genes.

1. GTP Cyclohydrolase I, EC 3.5.4.16
   GTP + H2O → 7,8-dihydroneopterin 3-triphosphate(4-) + Formate + H+  (cytosol)
   Genes: 1154821.3.1888_1.peg

2. Tetrahydrobiopterin-4A-Carbinolamine Dehydratase
   4a-hydroxytetrahydrobiopterin → 6,7-dihydrobiopterin + H2O  (cytosol)
   Genes: WP_000403397.1

3. 6, 7-Dihydropteridine Reductase, EC 1.5.1.34
   6,7-dihydrobiopterin + H+ + NADH → NAD+ + 5,6,7,8-tetrahydrobiopterin  (cytosol)
   Genes: SAG0088_RS119320 or SAG0088_RS119420

4. NADPH:6, 7-Dihydropteridine Oxidoreductase Ec:1.5.1.34
   6,7-dihydrobiopterin + H+ + NADPH → NADP+ + 5,6,7,8-tetrahydrobiopterin  (cytosol)
   Genes: SAG0088_RS119320 or SAG0088_RS119420

Subsystem: Tetrahydrobiopterin metabolism